One subsystem of AGORA2 Photobacterium sp SKA34, a genome-scale metabolic model of Photobacterium sp SKA34, version 2.01: 148 reactions and 102 genes.
Reactions are grouped by the subsystem they have in other AGORA2 strains.

- ATP + H2O => ADP + H+ + phosphate in the cytoplasm. Demand for ATP, Cytosolic, no gene assigned. MetaNetX MNXR892.
- => DNA replication in the cytoplasm. DNA replication, encoded by unknown gene and Photobacterium_sp_SKA34__.RAST.CDS.1872 and Photobacterium_sp_SKA34__.RAST.CDS.281 and Photobacterium_sp_SKA34__.RAST.CDS.363 and unknown gene and Photobacterium_sp_SKA34__.RAST.CDS.449 and Photobacterium_sp_SKA34__.RAST.CDS.280 and Photobacterium_sp_SKA34__.RAST.CDS.1243 and Photobacterium_sp_SKA34__.RAST.CDS.4499 and unknown genes and Photobacterium_sp_SKA34__.RAST.CDS.1327 and Photobacterium_sp_SKA34__.RAST.CDS.1326 and unknown gene and Photobacterium_sp_SKA34__.RAST.CDS.1228 and Photobacterium_sp_SKA34__.RAST.CDS.278 and Photobacterium_sp_SKA34__.RAST.CDS.929 and Photobacterium_sp_SKA34__.RAST.CDS.1303 and unknown gene and (Photobacterium_sp_SKA34__.RAST.CDS.4600 or Photobacterium_sp_SKA34__.RAST.CDS.2021) and Photobacterium_sp_SKA34__.RAST.CDS.750 and Photobacterium_sp_SKA34__.RAST.CDS.1052.
- => Protein biosynthesis in the cytoplasm. Protein biosynthesis, encoded by Photobacterium_sp_SKA34__.RAST.CDS.275 and (Photobacterium_sp_SKA34__.RAST.CDS.4500 or Photobacterium_sp_SKA34__.RAST.CDS.4124) and Photobacterium_sp_SKA34__.RAST.CDS.789 and Photobacterium_sp_SKA34__.RAST.CDS.778 and Photobacterium_sp_SKA34__.RAST.CDS.2607 and Photobacterium_sp_SKA34__.RAST.CDS.2548 and Photobacterium_sp_SKA34__.RAST.CDS.33 and Photobacterium_sp_SKA34__.RAST.CDS.55 and Photobacterium_sp_SKA34__.RAST.CDS.1267 and Photobacterium_sp_SKA34__.RAST.CDS.1351 and (Photobacterium_sp_SKA34__.RAST.CDS.3520 or Photobacterium_sp_SKA34__.RAST.CDS.4526 or Photobacterium_sp_SKA34__.RAST.CDS.3519) and Photobacterium_sp_SKA34__.RAST.CDS.1845 and Photobacterium_sp_SKA34__.RAST.CDS.1410 and Photobacterium_sp_SKA34__.RAST.CDS.782 and Photobacterium_sp_SKA34__.RAST.CDS.800 and Photobacterium_sp_SKA34__.RAST.CDS.787 and Photobacterium_sp_SKA34__.RAST.CDS.695 and unknown gene and Photobacterium_sp_SKA34__.RAST.CDS.796 and Photobacterium_sp_SKA34__.RAST.CDS.36 and Photobacterium_sp_SKA34__.RAST.CDS.4554 and Photobacterium_sp_SKA34__.RAST.CDS.447 and Photobacterium_sp_SKA34__.RAST.CDS.34 and Photobacterium_sp_SKA34__.RAST.CDS.795 and Photobacterium_sp_SKA34__.RAST.CDS.1149 and Photobacterium_sp_SKA34__.RAST.CDS.576 and Photobacterium_sp_SKA34__.RAST.CDS.1311 and Photobacterium_sp_SKA34__.RAST.CDS.792 and Photobacterium_sp_SKA34__.RAST.CDS.361 and Photobacterium_sp_SKA34__.RAST.CDS.562 and unknown gene and Photobacterium_sp_SKA34__.RAST.CDS.777 and unknown gene and Photobacterium_sp_SKA34__.RAST.CDS.933 and Photobacterium_sp_SKA34__.RAST.CDS.2549 and Photobacterium_sp_SKA34__.RAST.CDS.788 and Photobacterium_sp_SKA34__.RAST.CDS.4424 and Photobacterium_sp_SKA34__.RAST.CDS.579 and Photobacterium_sp_SKA34__.RAST.CDS.464 and Photobacterium_sp_SKA34__.RAST.CDS.802 and unknown gene and Photobacterium_sp_SKA34__.RAST.CDS.2540 and Photobacterium_sp_SKA34__.RAST.CDS.4423 and Photobacterium_sp_SKA34__.RAST.CDS.790 and Photobacterium_sp_SKA34__.RAST.CDS.775 and Photobacterium_sp_SKA34__.RAST.CDS.786 and unknown gene and Photobacterium_sp_SKA34__.RAST.CDS.791 and Photobacterium_sp_SKA34__.RAST.CDS.276 and (Photobacterium_sp_SKA34__.RAST.CDS.2900 or Photobacterium_sp_SKA34__.RAST.CDS.1375) and Photobacterium_sp_SKA34__.RAST.CDS.1452 and Photobacterium_sp_SKA34__.RAST.CDS.339 and unknown gene and Photobacterium_sp_SKA34__.RAST.CDS.793 and Photobacterium_sp_SKA34__.RAST.CDS.1842 and Photobacterium_sp_SKA34__.RAST.CDS.1570 and Photobacterium_sp_SKA34__.RAST.CDS.4553 and unknown gene and Photobacterium_sp_SKA34__.RAST.CDS.783 and Photobacterium_sp_SKA34__.RAST.CDS.1266 and Photobacterium_sp_SKA34__.RAST.CDS.286 and Photobacterium_sp_SKA34__.RAST.CDS.799 and Photobacterium_sp_SKA34__.RAST.CDS.2539 and Photobacterium_sp_SKA34__.RAST.CDS.1428 and Photobacterium_sp_SKA34__.RAST.CDS.801 and Photobacterium_sp_SKA34__.RAST.CDS.785 and Photobacterium_sp_SKA34__.RAST.CDS.794 and Photobacterium_sp_SKA34__.RAST.CDS.784 and Photobacterium_sp_SKA34__.RAST.CDS.56 and Photobacterium_sp_SKA34__.RAST.CDS.1103 and Photobacterium_sp_SKA34__.RAST.CDS.779 and Photobacterium_sp_SKA34__.RAST.CDS.1425 and (Photobacterium_sp_SKA34__.RAST.CDS.4125 or Photobacterium_sp_SKA34__.RAST.CDS.780) and Photobacterium_sp_SKA34__.RAST.CDS.2551 and Photobacterium_sp_SKA34__.RAST.CDS.798 and Photobacterium_sp_SKA34__.RAST.CDS.1130 and Photobacterium_sp_SKA34__.RAST.CDS.1863.
- => RNA transcription in the cytoplasm. RNA transcription, encoded by Photobacterium_sp_SKA34__.RAST.CDS.1302 and unknown gene and Photobacterium_sp_SKA34__.RAST.CDS.1448 and Photobacterium_sp_SKA34__.RAST.CDS.57 and Photobacterium_sp_SKA34__.RAST.CDS.287 and Photobacterium_sp_SKA34__.RAST.CDS.776 and Photobacterium_sp_SKA34__.RAST.CDS.1344 and unknown gene and Photobacterium_sp_SKA34__.RAST.CDS.536 and unknown gene and Photobacterium_sp_SKA34__.RAST.CDS.1625 and Photobacterium_sp_SKA34__.RAST.CDS.578 and Photobacterium_sp_SKA34__.RAST.CDS.58.
Boundary reactions, cytoplasm, leaves the system: 4-Hydroxy-benzyl alcohol; 5-deoxyribose; Hydroquinone.
Boundary reactions, cytoplasm, both ways: 4,5-dihydroxy-2,3-pentanedione; Produced biomass.
Boundary reactions, extracellular, both ways: meso-2,6-Diaminoheptanedioate; 2-Hydroxyphenylacetate; 4-Aminobutanoate; chenodeoxycholate; Acetate; Acetaldehyde; N-acetyl-D-glucosamine; Adenosine; Adenosylcobalamin; L-alanyl-L-aspartate; L-alanyl-L-glutamine; L-alanyl-L-glutamate; L-alanylglycine; L-alanyl-L-histidine; L-alanyl-L-leucine; L-alanyl-L-threonine; D-Arabinose; L-arabinose; Arbutin; L-arginine; L-aspartate; calcium(2+); Cob(I)alamin; Cob(II)alamin; Cadmium; cellobiose; L-cysteinylglycine; Choline; Cholate; Citrate; Chloride; Carbon dioxide; Co2+; Cu2+; Cytidine; 2-deoxyadenosine; Deoxycytidine; glycochenodeoxycholate; Deoxyguanosine; Deoxyinosine; 2-deoxy-D-ribose; Deoxyuridine; Ethanol; Fe2+; Fe3+; Ferrichrome; Formate; D-Fructose; L-Fucose 1-phosphate; Fumarate; D-Glucose 6-phosphate; D-Galactose; galactitol; D-Glucosamine; glycolaldehyde; glycocholate; D-glucose; L-glutamate; Glycine; Glycyl-L-asparagine; Glycyl-L-aspartate; glycine betaine; Glycerol; Glycerol 3-phosphate; Gly-Cys; Glycyl-L-glutamine; Glycyl-L-glutamate; Glycylleucine; Glycyl-L-methionine; Glycylphenylalanine; Glycylproline; Glycyl-L-tyrosine; proton; Water; Hexadecanoate (n-C16:0); Hg2+; L-histidine; Hypoxanthine; L-isoleucine; Inosine; potassium; D-lactate; L-lactate; L-leucine; L-lysine; Maltose; Maltohexaose; maltotriose; D-Mannose; D-Mannose 6-phosphate; mannotriose (beta-1,4); Melibiose; D-Methionine; L-methionine; L-methionyl-L-alanine; L-methionine-R-sulfoxide; L-Methionine Sulfoxide; magnesium; Mn2+; D-Mannitol; Sodium; Ammonium; O2; octadecanoate (n-C18:0); Ornithine; Lead; L-phenylalanine; Protoheme; hydrogenphosphate; (R)-Pantothenate; Diphosphate; Phenylpropanoate; L-proline; Putrescine; D-ribose; Salicin; D-glucitol; L-serine; Siroheme; sulfate; Spermidine; Stachyose; Succinate; Sucrose; Taurine; taurocholate; taurochenodeoxycholate; Thiamin; Thymidine; Trehalose; L-tryptophan; tetradecanoate (n-C14:0); L-tyrosine; uracil; Uridine; L-valine; Xanthine; aldehydo-D-xylose; Zinc.

Subsystem: Exchange/demand reaction